# Cardiolipin Biosynthesis CL(i-13:0/i-16:0/17:0/23:0) (PW602584)

Organism: Bos taurus
Category: Metabolic
Propagated by homology from PW459225

## Summary
Cardiolipin (CL) is an important component of the inner mitochondrial membrane where it constitutes about 20% of the total lipid composition. It is essential for the optimal function of numerous enzymes that are involved in mitochondrial energy metabolism (Wikipedia). Cardiolipin biosynthesis occurs mainly in the mitochondria, but there also exists an alternative synthesis route for CDP-diacylglycerol that takes place in the endoplasmic reticulum. This second route may supplement this pathway. All membrane-localized enzymes are coloured dark green in the image. First, dihydroxyacetone phosphate (or glycerone phosphate) from glycolysis is used by the cytosolic enzyme glycerol-3-phosphate dehydrogenase [NAD(+)] to synthesize sn-glycerol 3-phosphate. Second, the mitochondrial outer membrane enzyme glycerol-3-phosphate acyltransferase esterifies an acyl-group to the sn-1 position of sn-glycerol 3-phosphate to form 1-acyl-sn-glycerol 3-phosphate (lysophosphatidic acid or LPA). Third, the enzyme 1-acyl-sn-glycerol-3-phosphate acyltransferase converts LPA into phosphatidic acid (PA or 1,2-diacyl-sn-glycerol 3-phosphate) by esterifying an acyl-group to the sn-2 position of the glycerol backbone. PA is then transferred to the inner mitochondrial membrane to continue cardiolipin synthesis. Fourth, magnesium-dependent phosphatidate cytidylyltransferase catalyzes the conversion of PA into CDP-diacylglycerol. Fifth, CDP-diacylglycerol--glycerol-3-phosphate 3-phosphatidyltransferase synthesizes phosphatidylglycerophosphate (PGP). Sixth, phosphatidylglycerophosphatase and protein-tyrosine phosphatase dephosphorylates PGP to form phosphatidylglycerol (PG). Last, cardiolipin synthase catalyzes the synthesis of cardiolipin by transferring a phosphatidyl group from a second CDP-diacylglycerol to PG. It requires a divalent metal cation cofactor.

## Proteins
Glycerol-3-phosphate dehydrogenase [NAD(+)], cytoplasmic (GPD1, Q5EA88); Glycerol-3-phosphate dehydrogenase [NAD(+)], cytoplasmic (GPD1, Q2HJE6); Phosphatidate cytidylyltransferase 2 (CDS2, A0JNC1); CDP-diacylglycerol--glycerol-3-phosphate 3-phosphatidyltransferase, mitochondrial (PGS1, Q2KJ28); Glycerol-3-phosphate acyltransferase; 1-Acyl-sn-glycerol-3-phosphate acyltransferase epsilon; Phosphatidylglycerophosphatase and protein-tyrosine phosphatase 1; Cardiolipin synthase

## Genes in the diagram
GPAM, AGPAT4, PTPMT1, CRLS1

## Metabolites
CDP-DG(i-13:0/i-16:0); Coenzyme A; Cytidine monophosphate; Cytidine triphosphate; Dihydroxyacetone phosphate; Glycerol 3-phosphate; Hydrogen Ion; Isohexadecanoyl-CoA; Isotridecanoyl-CoA; LysoPA(i-13:0/0:0); NAD; NADH; PA(i-13:0/i-16:0); PG(16:0/16:0); PGP(i-13:0/i-16:0); Phosphate; Pyrophosphate; Water

## Reactions among these elements
1. Dihydroxyacetone phosphate + NADH => Glycerol 3-phosphate + NAD; enzyme: Glycerol-3-phosphate dehydrogenase [NAD(+)], cytoplasmic (GPD1)
2. Isotridecanoyl-CoA + Glycerol 3-phosphate => Coenzyme A + LysoPA(i-13:0/0:0); enzyme: Glycerol-3-phosphate acyltransferase
3. LysoPA(i-13:0/0:0) + Isohexadecanoyl-CoA => PA(i-13:0/i-16:0) + Coenzyme A; enzyme: 1-Acyl-sn-glycerol-3-phosphate acyltransferase epsilon
4. Cytidine triphosphate + PA(i-13:0/i-16:0) => Pyrophosphate + CDP-DG(i-13:0/i-16:0); enzyme: Phosphatidate cytidylyltransferase 2
5. CDP-DG(i-13:0/i-16:0) + Glycerol 3-phosphate => PGP(i-13:0/i-16:0) + Cytidine monophosphate; enzyme: CDP-diacylglycerol--glycerol-3-phosphate 3-phosphatidyltransferase, mitochondrial